rc_C_griseus (natJimenez/eukaryo_methods): Reactions with no subsystem (part 7 of 9)
Organism: an organism or community that the file does not name
1450 reactions and 1250 genes.

944. protein kinase, EC 2.7.11.24
   ATP + Protein-L-Ser-or-L-Thr-L-Pro <=> ADP + H+ + Protein-L-Ser-or-L-Thr-P-L-Pro  (system)

945. protein-ribulosamine 3-kinase, EC 2.7.1.172
   ATP + Protein-ribulosamines <=> ADP + H+ + Protein-phospho-ribulosamines  (system)
   Genes: EGW13208.1

946. Npi-phospho-L-histidine phosphatase, EC 3.9.1.3
   Protein-pi-phospho-L-histidines + H2O => phosphate + Protein-Histidines  (system)
   Genes: EGW14296.1
   Rhea 47965

947. ribonucleotide-diphosphate reductase;ribonucleoside-diphosphate reductase;ribonucleoside diphosphate reductase, EC 1.17.4.1
   Red-Thioredoxin + Ribonucleoside-Diphosphates => Deoxy-Ribonucleoside-Diphosphates + Ox-Thioredoxin + H2O  (system)
   Genes: EGW00015.1 or EGW09565.1 or EGW09987.1
   Rhea 23254; KEGG R04294

948. (2E)-hexadecenal dehydrogenase, EC 1.2.1.3
   (2E)-hexadecenal + NAD+ + H2O => (2E)-hexadecenoate + NADH + 2 H+  (system)
   Genes: EGW01285.1 or EGW01286.1 or EGW12364.1

949. (2E)-hexadecenoatemdashCoA ligase, EC 6.2.1.3
   ATP + CoA + (2E)-hexadecenoate => AMP + (2E)-hexadecenoyl-CoA + diphosphate  (system)
   Genes: EGW13058.1

950. acyl-CoA:monoacylglycerol acyltransferase, EC 2.3.1.22
   2-oleoylglycerol + oleoyl-CoA => CoA + 1,2-dioleoylglycerol  (system)
   Genes: EGV92317.1 or EGV92318.1 or EGV96982.1 or EGV99253.1 or EGW01864.1 or EGW14770.1
   Evidence: PMID 20554061

951. 3-ketoacyl-CoA thiolase, peroxisomal;3,22-dioxochol-4-en-24-oyl-CoA:coenzyme A acetyl-transferase;3-oxoacyl CoA thiolase, EC 2.3.1.16
   CoA + 3,22-dioxochol-4-en-24-oyl-CoA => acetyl-CoA + 3-oxo-4-pregnene-20-carboxyl-CoA  (system)
   Genes: EGW00823.1 or EGW00828.1
   Evidence: PMID 19843168

952. very long-chain acyl-CoA synthetase;(25R)-3alpha,7alpha,12alpha-trihydroxy-5beta-cholestanoyl-CoA ligase, EC 6.2.1.7
   ATP + CoA + (25R)-3alpha,7alpha,12alpha-trihydroxy-5beta-cholestan-26-oate => AMP + (25R)-3alpha,7alpha,12alpha-trihydroxy-5beta-cholestanoyl-CoA + diphosphate  (system)
   Genes: EGV98135.1 or EGW04996.1 or EGW06764.1 or EGW09791.1 or EGW09792.1
   Rhea 22977; KEGG R04580

953. thioredoxin peroxidase;peroxiredoxin-
   hydrogen peroxide + Red-Thioredoxin => Ox-Thioredoxin + 2 H2O  (system)
   Genes: EGV94592.1 or EGV96726.1 or EGW00605.1

954. apulose-4-phosphate transketolase
   apulose 4-phosphate + D-glyceraldehyde 3-phosphate => glycerone phosphate + D-xylulose 5-phosphate  (system)
   Genes: EGV93795.1 or EGW00706.1
   Rhea 57025

955. (2E)-tetradec-2-enoyl-[acp] reductase, EC 1.3.1.39, 1.3.1.10
   NADPH + H+ + Tetradec-2-enoyl-ACPs => Myristoyl-ACPs + NADP+  (system)
   Genes: EGW01147.1

956. substrate,reduced-flavoprotein:oxygen oxidoreductase (RH-hydroxylating or -epoxidizing);unspecific monooxygenase;Cytochrome P450 2J2, EC 1.14.14.1
   oxygen + RH-Group + Red-NADPH-Hemoprotein-Reductases => Alcohols + Ox-NADPH-Hemoprotein-Reductases + H2O  (system)
   KEGG R04122

957. beta-hydroxy-L-tyrosine-[NovH] dehydrogenase
   Beta-OH-Tyr-S-NovH + NADP+ => Beta-keto-Tyr-S-NovH + NADPH + H+  (system)
   Genes: EGW11570.1

958. glucose-6-phosphate isomerase;phosphoglucose isomerase;phosphohexose isomerase;glucose 6-phosphate isomerase;Glucose-6-phosphate isomerase, EC 5.3.1.9
   D-glucopyranose-6-phosphate <=> beta-D-fructofuranose 6-phosphate  (system)
   Genes: EGW02652.1
   Rhea 11819; KEGG R00771

959. methemoglobin reductase, EC 1.6.2.2
   2 Ferrihemoglobins + NADH => 2 Ferrohemoglobins + NAD+ + H+  (system)
   Genes: EGV91731.1 or EGV99007.1 or EGW02154.1 or EGW10664.1

960. adrenoyl-CoA 4-desaturase
   adrenoyl-CoA + 2 FERROCYTOCHROME-B5 + oxygen + 2 H+ => (4Z,7Z,10Z,13Z,16Z)-docosapentaenoyl-CoA + 2 FERRICYTOCHROME-B5 + 2 H2O  (system)
   Genes: EGW01529.1 or EGW12936.1 or EGW12937.1

961. cytochrome p450 XXIB, EC 1.14.14.16
   C21-Steroids + oxygen + Red-NADPH-Hemoprotein-Reductases => 21-Hydroxysteroids + Ox-NADPH-Hemoprotein-Reductases + H2O  (system)
   Genes: EGV95259.1
   KEGG R02130

962. farnesyltransferase, EC 2.5.1.58
   CAAX-proteins + (2E,6E)-farnesyl diphosphate => Farnesylated-CAAX-proteins + diphosphate  (system)
   Genes: EGV94650.1 or EGW02211.1

963. prenyl protein-specific endoprotease, EC 3.4.24.84
   Farnesylated-CAAX-proteins + H2O => PROTEIN-C-TERMINAL-S-ETC-CYSTEINE + TRIPEPTIDES  (system)
   Genes: EGV97096.1

964. taurolithocholate sulfotransferase, EC 2.8.2.14
   3'-phosphoadenylyl-sulfate + taurolithocholate => adenosine 3',5'-bisphosphate + H+ + taurolithocholate sulfate  (system)
   Genes: EGW09290.1 or EGW09291.1 or EGW11405.1 or EGW11406.1
   Rhea 14013; KEGG R03987

965. 3-ureido-isobutyrate amidohydrolase;3-amino-isobutyrate synthase;beta-ureidopropionase, EC 3.5.1.6
   3-(carbamoylamino)-2-methylpropanoate + 2 H+ + H2O => ammonium + CO2 + (R)-3-amino-2-methylpropanoate  (system)
   Genes: EGW12144.1
   Rhea 37340

966. cystine/glutamate antiport
   => L-cystine + L-glutamate  (system)
   Genes: EGW04475.1 or EGW06771.1 or EGW07000.1
   Evidence: PMID 18181196

967. 7,8-dihydrobiopterin:NADP+ oxidoreductase, EC 1.1.1.153
   sepiapterin + NADPH + H+ => L-erythro-7,8-dihydrobiopterin + NADP+  (system)
   Genes: EGW02924.1
   Rhea 18953; KEGG R02975

968. tetrahydrobiopterin:NADP+ oxidoreductase (7,8-dihydrobiopterin-forming), EC 1.5.1.3, 1.5.1.33
   Tetrahydrobiopterin + NADP+ <=> L-erythro-7,8-dihydrobiopterin + NADPH + H+  (system)
   Genes: EGW11504.1
   KEGG R11765

969. arbutin transporter
   => arbutin + H+  (system)
   Genes: EGV92809.1
   Evidence: PMID 12954621

970. NADH dehydrogenase;NADH-ubiquinone oxidoreductase;proton-translocating NADH-quinone oxidoreductase;NADH:ubiquinone oxidoreductase (H+-transporting), EC 7.1.1.2
   NADH + Ubiquinones <=> NAD+ + 4 H+ + Ubiquinols  (system)
   Genes: EGV92182.1 or EGV98504.1 or EGV99498.1 or EGW02354.1 or EGW03953.1 or EGW08528.1 or EGW08564.1 or EGW12362.1 or EGW12368.1
   Rhea 29094; KEGG R02163

971. DNA (cytosine-5) methyltransferase;DNA-cytosine methyltransferase, EC 2.1.1.37
   DNA-Cytosines + S-adenosyl-L-methionine => 5-Methylcytosine-DNA + S-adenosyl-L-homocysteine + H+  (system)
   Genes: EGV96210.1 or EGV96211.1
   Rhea 13682; KEGG R00380

972. 2-keto-3-deoxy-L-rhamnonate 4-dehydrogenase, EC 1.1.1.401
   2-dehydro-3-deoxy-L-rhamnonate + NAD+ => 2,4-didehydro-3-deoxy-L-rhamnonate + NADH + H+  (system)
   Genes: EGW04973.1
   Rhea 36500

973. sucrose transporter
   => H+ + sucrose  (system)
   Genes: EGV92809.1

974. xanthine permease
   => H+ + xanthine  (system)
   Genes: EGV92406.1 or EGV97625.1

975. stelar K+ outward rectifying channel
   => K+  (system)
   Genes: EGV99816.1 or EGW05116.1

976. Sodium independent tryptophan transport;sodium independent tryptophan transport
   => L-tryptophan  (system)
   Genes: EGV94093.1 or EGV98719.1 or EGW04475.1 or EGW06008.1 or EGW08220.1

977. tryptophan 5-hydroxylase, EC 1.14.16.4
   5678-TETRAHYDROPTERIDINE + oxygen + L-tryptophan => 4a-Hydroxytetrahydroopteridines + 5-hydroxy-L-tryptophan  (system)
   Genes: EGV93242.1 or EGW05148.1 or EGW05149.1
   Rhea 16710; KEGG R07213

978. acetone monooxygenase, EC 1.14.14.1
   acetone + oxygen + Red-NADPH-Hemoprotein-Reductases => hydroxyacetone + Ox-NADPH-Hemoprotein-Reductases + H2O  (system)
   Genes: EGW02827.1 or EGW03088.1 or EGW13565.1

979. 3-(glutathion-S-yl)-3-methylhexan-1-ol export, EC 7.6.2.3
   ATP + H2O => ADP + 3-(glutathion-S-yl)-3-methylhexan-1-ol + H+ + phosphate  (system)
   Evidence: PMID 1455517

980. D-galactarate transporter;galactarate:proton symporter
   <=> galactarate + H+  (system)
   Genes: EGW06595.1

981. Cytosolic acyl coenzyme A thioester hydrolase;myristoyl-CoA hydrolase, EC 3.1.2.2
   myristoyl-CoA + H2O => CoA + myristate + H+  (system)
   Genes: EGW01631.1 or EGW01632.1 or EGW01634.1 or EGW01635.1 or EGW01636.1 or EGW01637.1 or EGW10852.1

982. Sodium independent tyrosine transport
   => L-tyrosine  (system)
   Genes: EGV94093.1 or EGW04475.1 or EGW08220.1

983. transport of arabinose
   <=> L-ARABINOSE + H+  (system)
   Genes: EGW06890.1 or EGW07689.1 or EGW13181.1

984. D-glycerate:proton symporter;D-glycerate transporter
   <=> (R)-glycerate + H+  (system)
   Genes: EGW06595.1

985. purine nucleoside phosphoramidase
   GMP-N-epsilon-(N-alpha-acetyl lysine methyl ester) 5'-phosphoramidate + H2O => N-alpha-acetyl lysine methyl ester + GMP  (system)
   Genes: EGW07875.1
   Rhea 33396

986. Zn2+ export;Zn2+:H+ antiporter
   => H+ + Zn2+  (system)
   Genes: EGV95872.1 or EGV97547.1 or EGW10200.1

987. cefoperazone ABC exporter, EC 7.6.2.2
   ATP + H2O => ADP + cefoperazone + H+ + phosphate  (system)
   Genes: EGV97299.1 or EGV99481.1 or EGW08752.1 or EGW09269.1 or EGW09270.1 or EGW09749.1 or EGW13322.1

988. diffusion of glyceraldehyde
   <=> CPD0-1551  (system)
   Genes: EGV98118.1 or EGV99896.1 or EGW05992.1

989. ATP phosphohydrolase (H+/K+-exchanging), EC 7.2.2.19
   ATP + H2O => ADP + K+ + H+ + phosphate  (system)
   Rhea 22045

990. globotetraosylceramide beta-1,3-galactosyltransferase
   UDP-alpha-D-galactose + N-ACETYL-D-GALACTOSAMINYL-13-D-GALACT => H+ + SSEA3 + UDP  (system)
   Genes: EGW12928.1
   Evidence: PMID 1551920, 3099851, 9593693

991. SSEA-3 alpha-2-fucosyltransferase;SSEA-3 2-alpha-L-fucosyltransferase
   GDP-beta-L-fucose + SSEA3 => GDP + Globo-H + H+  (system)
   Genes: EGW03975.1

992. SSEA-3 alpha-2,3-sialyltransferase, EC 2.4.99.4
   CMP-N-acetyl-beta-neuraminate + SSEA3 => CMP + H+ + SSEA4  (system)
   Genes: EGW04115.1 or EGW09515.1

993. acyl-CoA oxidase;fatty-acyl coenzyme A oxidase, EC 1.3.3.6
   oxygen + cis-5-enoyl-CoA => hydrogen peroxide + trans-2-cis-5-dienoyl-CoA  (system)
   Genes: EGV91599.1 or EGW04964.1

994. d3,d2-Enoyl-CoA Isomerase;(3E,5Z)-dienoyl-CoA isomerase, EC 5.3.3.8
   trans-2-cis-5-dienoyl-CoA <=> trans-3-cis-5-dienoyl-CoA  (system)
   Genes: EGV94025.1 or EGV98225.1 or EGV98226.1 or EGW11734.1

995. 2'-deoxycytidine kinase, EC 2.7.1.74
   2'-deoxycytidine + Nucleoside-Triphosphates => dCMP + Nucleoside-Diphosphates + H+  (system)
   Genes: EGW00581.1
   Rhea 20062; KEGG R02321

996. tRNA (adenine58-N1)-methyltransferase, EC 2.1.1.220
   S-adenosyl-L-methionine + tRNA-Adenine-58 => S-adenosyl-L-homocysteine + H+ + tRNA-Containing-N1-MethylAdenine-58  (system)
   Genes: EGV94882.1
   Rhea 43153

997. methionine aminopeptidase, EC 3.4.11.18
   L-methionyl-L-valyl-Protein + H2O => L-methionine + N-terminal-L-valine  (system)
   Genes: EGW08391.1

998. Na+ ABC efflux transporter, EC 7.2.2.4
   ATP + H2O => ADP + Na+ + H+ + phosphate  (system)
   Genes: EGW09750.1

999. aminoacylase, EC 3.5.1.14
   N-Acylated-Aliphatic-Amino-Acids + H2O => Aliphatic-L-Amino-Acids + Carboxylates  (system)
   Genes: EGW08874.1
   Rhea 15565; KEGG R01263

1000. calcium-transporting ATPase;plasma membrane Ca2+-ATPase;plasma membrane calcium-transporting ATPase;plastid envelope ATPase;calmodulin-stimulated calcium-ATPase, EC 7.2.2.10
   ATP + H2O => ADP + Ca2+ + H+ + phosphate  (system)
   Rhea 18106

1001. nicotine monooxygenase, EC 1.14.13.8
   NADPH + (S)-nicotine + oxygen => nicotine-1'-N-oxide + NADP+ + H2O  (system)
   Genes: EGW03294.1 or EGW03295.1 or EGW09227.1 or EGW10325.1 or EGW10326.1

1002. methionine aminopeptidase, EC 3.4.11.18
   Protein-With-N-Terminal-Met + H2O => L-methionine + Peptide-Holder-Alternative  (system)
   Genes: EGV95672.1 or EGW08391.1 or EGW12440.1 or EGW15289.1

1003. maltose transporter
   => MALTOSE + H+  (system)
   Genes: EGV92809.1
   Evidence: PMID 16091371

1004. ornithine/ornithine exchanger
   => L-ornithine  (system)
   Genes: EGV95670.1 or EGV99015.1 or EGW10785.1 or EGW14744.1

1005. urate permease
   => H+ + urate  (system)
   Genes: EGV92406.1 or EGV97625.1

1006. L-thyroxine sulfotransferase, EC 2.8.2.1
   L-thyroxine + 3'-phosphoadenylyl-sulfate => adenosine 3',5'-bisphosphate + thyroxine sulfate + H+  (system)
   Genes: EGW12853.1 or EGW14490.1 or EGW14491.1
   Rhea 26423

1007. dopamine sulfotransferase, EC 2.8.2.1
   dopamine + 3'-phosphoadenylyl-sulfate => adenosine 3',5'-bisphosphate + dopamine 3-O-sulfate + H+  (system)
   Genes: EGW00563.1

1008. D-glucarate:proton symporter;D-glucarate transporter
   <=> D-glucarate + H+  (system)
   Genes: EGW06595.1

1009. tRNA (guanine37-N1)-methyltransferase;tRNA m1G37 methyltransferase, EC 2.1.1.228
   Guanine37-in-tRNA + S-adenosyl-L-methionine => S-adenosyl-L-homocysteine + H+ + tRNA-Containing-N1-Methylguanine-37  (system)
   Genes: EGW14113.1
   Rhea 36900; KEGG R00597

1010. glutaminyl-peptide cyclotransferase, EC 2.3.2.5
   Proteins-with-N-Terminal-L-Glutamine => ammonium + Protein-N-terminal-5-oxo-prolines  (system)
   Genes: EGW05351.1

1011. pyroglutamyl-peptidase;pyroglutamyl-peptidase I, EC 3.4.19.3
   Protein-N-terminal-5-oxo-prolines + H2O => 5-oxo-L-proline + Peptide-Holder-Alternative  (system)
   Genes: EGV97445.1 or EGV98602.1

1012. indole peroxygenase (indolin-2-one-forming)
   hydrogen peroxide + indole => indolin-2-one + H2O  (system)
   Genes: EGV95229.1 or EGV95230.1

1013. dihydroceramide 4-desaturase;N-acylsphinganin 4-desaturase, EC 1.14.19.17
   CPD3DJ-82 + 2 FERROCYTOCHROME-B5 + oxygen + 2 H+ => 2 FERRICYTOCHROME-B5 + N-Acylsphingosine + 2 H2O  (system)
   Genes: EGV92505.1 or EGW07605.1 or EGW07606.1
   Evidence: PMID 9312549
   Rhea 46545

1014. N-acylsphingosine amidohydrolase (alkaline ceramidase), EC 3.5.1.23
   N-Acylsphingosine + H2O => Fatty-Acids + sphingosine  (system)
   Genes: EGV93739.1 or EGV98348.1 or EGV99921.1 or EGW01194.1
   Rhea 20857; KEGG R01493

1015. sodium independent leucine plasma membrane transport;Sodium independent leucine transport
   => L-leucine  (system)
   Genes: EGV94093.1 or EGV98702.1 or EGW04475.1 or EGW08220.1 or EGW10095.1

1016. [histone-H3]-lysine-79 N-methyltransferase, EC 2.1.1.360
   Histone-H3-K79 + 3 S-adenosyl-L-methionine => 3 S-adenosyl-L-homocysteine + Histone-H3-K79m3 + 3 H+  (system)
   Genes: EGV99533.1

1017. Mn2+:H+ symporter
   <=> Mn2+ + H+  (system)
   Genes: EGW10510.1 or EGW11891.1

1018. glucosyl-oleandomycin-exporting ATPase, EC 7.6.2.2
   ATP + H2O => ADP + glucosyl-oleandomycin + H+ + phosphate  (system)
   Genes: EGW04999.1

1019. RNA decapping hydrolase
   A-5-prime-NAD-capped-RNA + H2O => 5-prime-phospho-adenosine-RNA + beta-nicotinamide D-ribonucleotide + 2 H+  (system)
   Genes: EGW00074.1

1020. carnitine-acylcarnitine translocase;carnitine/acylcarnitine translocase
   => L-carnitine + O-Acyl-L-Carnitines  (system)
   Genes: EGV95014.1 or EGW10495.1
   Evidence: PMID 1132491

1021. water channel AqpZ
   <=> H2O  (system)
   Genes: EGV93597.1 or EGV93598.1 or EGV97747.1 or EGW05192.1 or EGW12496.1

1022. beta-glucosidase;beta-D-glucoside glucohydrolase, EC 3.2.1.21
   Beta-D-glucosides + H2O => Glucopyranose + Non-Glucosylated-Glucose-Acceptors  (system)
   Genes: EGV98978.1

1023. 3-methyl-branched fatty acid-CoA ligase;3-methyl-branched 2,3,4-saturated fatty acyl-CoA ligase, EC 6.2.1.3
   3-Methyl-Saturated-Fatty-Acids + ATP + CoA => 3-Methyl-Saturated-Fatty-Acyl-CoA + AMP + diphosphate  (system)
   Genes: EGV98135.1 or EGW04996.1 or EGW06764.1 or EGW13058.1
   Evidence: PMID 21683154

1024. sodium independent glutamine/arginine exchange
   => L-arginine + L-glutamine  (system)
   Genes: EGV98702.1 or EGW04475.1 or EGW10095.1

1025. Sodium independent arginine transport;sodium independent arginine plasma membrane transport;L-arginine exporter
   <=> L-arginine  (system)
   Genes: EGV94093.1 or EGV98702.1 or EGW04475.1 or EGW08220.1 or EGW10095.1

1026. protein-lysine deacetylase, EC 2.3.1.286
   CPD3O-0 + NAD+ + H2O => 2''-O-acetyl-ADP-ribose + nicotinamide + Protein-L-lysine  (system)
   Genes: EGV92882.1
   Rhea 43637

1027. anhydrofructose reductase;4anhydrofructose reductase, EC 1.1.1.263
   1,5-anhydro-D-fructose + NADPH + H+ => 1,5-anhydro-D-glucitol + NADP+  (system)
   Genes: EGV95095.1
   Rhea 20667; KEGG R05682

1028. 2-lysophosphatidylserine sn-1 acylhydrolase, EC 3.1.1.111
   1-Acyl-2-Lysophosaphatidylserines + H2O => glycerophosphoserine + Fatty-Acids + H+  (system)
   Genes: EGV95910.1 or EGW13239.1

1029. tRNA (guanine26-N2)-methyltransferase, EC 2.1.1.216
   Guanine26-in-tRNA + S-adenosyl-L-methionine => S-adenosyl-L-homocysteine + H+ + tRNA-Containing-N2-Methylguanine-26  (system)
   Genes: EGW00623.1

1030. tRNA (N2-methylguanine26-N2)-methyltransferase, EC 2.1.1.216
   S-adenosyl-L-methionine + tRNA-Containing-N2-Methylguanine-26 => S-adenosyl-L-homocysteine + H+ + tRNA-Containing-N2-dimethylguanine-26  (system)
   Genes: EGW00623.1
   Rhea 43141

1031. cis-aconitate transporter
   => cis-aconitate  (system)
   Genes: EGV97609.1

1032. glutathione S-conjugate transport;glutathione-S conjugate export, EC 7.6.2.3
   ATP + H2O => ADP + H+ + phosphate + S-Substituted-Glutathione  (system)
   Evidence: PMID 1455517

1033. glutathione S-conjugate carboxypeptidase;glutathione-S-conjugate glycine hydrolase
   S-Substituted-Glutathione + H2O => glycine + S-Substituted-Glutamyl-Cysteine  (system)
   Genes: EGV97686.1 or EGV99577.1 or EGW14114.1

1034. salicin transporter
   => salicin + H+  (system)
   Genes: EGV92809.1
   Evidence: PMID 16091371

1035. ATP synthase;ATP hydrolase;H+-translocating V-ATPase, EC 7.1.2.2
   ATP + H2O <=> ADP + 4 H+ + phosphate  (system)
   Rhea 20855

1036. inositol tetraphosphate phosphomutase
   D-myo-inositol (1,3,4,6)-tetrakisphosphate <=> D-myo-inositol (1,3,4,5)-tetrakisphosphate  (system)
   Genes: EGW13393.1

1037. inositol-1,3,4,5-tetrakisphosphate 6-kinase;myo-inositol-1,3,4,5-tetrakisphosphate 6-kinase, EC 2.7.1.151
   ATP + D-myo-inositol (1,3,4,5)-tetrakisphosphate => ADP + D-myo-inositol 1,3,4,5,6-pentakisphosphate + H+  (system)
   Genes: EGV92249.1

1038. beta-N-acetylglucosaminylglycopeptide beta-1,4-galactosyltransferase, EC 2.4.1.38
   BETA-ACETYLGLUCOSAMINIDE + UDP-alpha-D-galactose => B-Gal-14-NacGlc-R + H+ + UDP  (system)
   Genes: EGW02404.1 or EGW08108.1 or EGW08561.1
   Rhea 22933; KEGG R04495

1039. type 2 precursor disacchride alpha-2,6-sialyltransferase, EC 2.4.99.1
   B-Gal-14-NacGlc-R + CMP-N-acetyl-beta-neuraminate => CMP + an N-acetyl-alpha-neuraminyl-(2rarr6)-beta-D-galactosyl-(1rarr4)-N-acetyl-beta-D-glucosaminyl-R + H+  (system)
   Genes: EGV98818.1 or EGW01981.1
   Rhea 11837

1040. type 2 precursor disaccharide beta-1,3-galactosyltransferase, EC 2.4.1.149
   B-Gal-14-NacGlc-R + UDP-N-acetyl-alpha-D-glucosamine => N-ACETYL-BETA-D-GLUCOSAMINYL-13-ETCETERA + H+ + UDP  (system)
   Genes: EGV94952.1 or EGW00365.1
   Rhea 14390; KEGG R02789

1041. beta-N-acetylglucosaminylglycopeptide beta-1,4-galactosyltransferase, EC 2.4.1.38
   UDP-alpha-D-galactose + N-ACETYL-BETA-D-GLUCOSAMINYL-13-ETCETERA => H+ + UDP + i-Antigens  (system)
   Genes: EGW02404.1

1042. N-acetyllactosaminide beta-1,6-N-acetylglucosaminyl-transferase, EC 2.4.1.150
   UDP-N-acetyl-alpha-D-glucosamine + i-Antigens => CPD-16494 + H+ + UDP  (system)
   Genes: EGV99905.1 or EGW09048.1 or EGW09049.1 or EGW13973.1
   Rhea 17414; KEGG R02790

1043. beta-N-acetylglucosaminylglycopeptide beta-1,4-galactosyltransferase, EC 2.4.1.38
   UDP-alpha-D-galactose + CPD-16494 => I-antigens + H+ + UDP  (system)
   Genes: EGW02404.1

1044. type 2 H blood group antigen 2-alpha-L-fucosyltransferase, EC 2.4.1.344
   B-Gal-14-NacGlc-R + GDP-beta-L-fucose => GDP + H+ + Type-2-H-Antigen  (system)
   Genes: EGW03975.1
   Rhea 50669

1045. type 2 H-antigen N-acetyl-alpha-D-galactosaminyltransferase, EC 2.4.1.40
   UDP-N-acetyl-alpha-D-galactosamine + Type-2-H-Antigen => H+ + Type-2-A-antigen + UDP  (system)
   Genes: EGV99699.1 or EGW00091.1 or EGW06903.1 or EGW07229.1 or EGW07230.1 or EGW13702.1

1046. A type 2 antigen 3-L-fucosyltransferase, EC 2.4.1.152
   GDP-beta-L-fucose + Type-2-A-antigen => Antigen-ALey + GDP + H+  (system)
   Genes: EGV93733.1 or EGV93734.1

1047. type 2 H blood group 3-alpha-L-fucosyltransferase;H type 2 antigen 3-L-fucosyltransferase, EC 2.4.1.152
   GDP-beta-L-fucose + Type-2-H-Antigen => Antigen-Ley + GDP + H+  (system)
   Genes: EGV93733.1 or EGV93734.1 or EGW01067.1

1048. type 2 precursor disaccharide 3-L-fucosyltransferase;type 2 precursor disaccharide alpha-(1,3)-fucosyltransferase;4-galactosyl-N-acetylglucosaminide 3-alpha-L-fucosyltransferase;type 2 precursor 3-L-fucosyltransferase, EC 2.4.1.152
   B-Gal-14-NacGlc-R + GDP-beta-L-fucose => CPD-8594 + GDP + H+  (system)
   Genes: EGV93733.1 or EGV93734.1 or EGW01067.1 or EGW11929.1
   KEGG R03519

1049. 8-oxo-deoxyguanine diphosphate phosphatase;8-oxo-dGDP phosphatase;8-oxo-dGDP diphosphatase, EC 3.6.1.58
   8-oxo-dGDP + H2O => 8-oxo-dGMP + H+ + phosphate  (system)
   Genes: EGV91958.1
   Rhea 32064

1050. arginine/citrulline exchanger
   => L-citrulline  (system)
   Genes: EGV95670.1 or EGV99015.1 or EGW10785.1 or EGW14744.1

1051. potassium channel;K+ channel inward rectifying
   => K+  (system)
   Genes: EGV91791.1 or EGV96774.1 or EGV99752.1 or EGW04581.1 or EGW06444.1

1052. albendazole monooxygenase (hydroxylating), EC 1.14.14.74
   albendazole + oxygen + Red-NADPH-Hemoprotein-Reductases => hydroxyalbendazole + Ox-NADPH-Hemoprotein-Reductases + H2O  (system)

1053. cholest-4-en-3-one 5alpha-reductase, EC 1.3.1.22
   cholest-4-en-3-one + NADPH + H+ => coprostanone + NADP+  (system)
   Genes: EGW11601.1
   Rhea 24552; KEGG R02610

1054. 3-oxocerotoyl-CoA reductase;3-oxo-cerotoyl-CoA reductase, EC 1.1.1.330
   3-oxocerotoyl-CoA + NADPH + H+ => (3R)-3-hydroxycerotoyl-CoA + NADP+  (system)
   Genes: EGV94125.1 or EGW13114.1
   Evidence: PMID 14004466

1055. 3-hydroxy-cerotoyl-CoA dehydratase, EC 4.2.1.134
   (3R)-3-hydroxycerotoyl-CoA => trans-cerot-2-enoyl-CoA + H2O  (system)
   Genes: EGV96410.1

1056. trans-cerot-2-enoyl-CoA reductase, EC 1.3.1.93
   trans-cerot-2-enoyl-CoA + NADPH + H+ => cerotoyl-CoA + NADP+  (system)
   Genes: EGW00658.1

1057. ethanol monooxygenase
   ethanol + oxygen + Red-NADPH-Hemoprotein-Reductases => acetaldehyde + Ox-NADPH-Hemoprotein-Reductases + 2 H2O  (system)
   Genes: EGW02827.1
   Evidence: PMID 3304205

1058. copper P1B-ATPase;Cu transporting P-type ATPase;copper-transporting ATPase;Cu-ATPase, EC 7.2.2.9
   ATP + H2O => ADP + Cu2+ + H+ + phosphate  (system)
   Genes: EGV95005.1 or EGV95006.1 or EGW03790.1
   Evidence: PMID 7499355
   Rhea 10377

1059. protein deglycase;a [protein]-L-cysteine-S-1-hydroxypropan-2-one deglycase, EC 3.5.1.124
   Protein-Cysteine-Hemithioacetal + H2O => (R)-lactate + PROT-CYS + H+  (system)
   Genes: EGW14367.1
   Rhea 49557

1060. sphinganine C4-monooxygenase;sphingolipid 4-monooxygenase;dihydroceramide C4-hydroxylase, EC 1.14.18.5
   CPD3DJ-82 + 2 FERROCYTOCHROME-B5 + oxygen + 2 H+ => C18-Phytoceramides + 2 FERRICYTOCHROME-B5 + H2O  (system)
   Genes: EGW10783.1
   Rhea 33532

1061. fructose-2,6-bisphosphatase, EC 3.1.3.46
   beta-D-fructose 2,6-bisphosphate + H2O => beta-D-fructofuranose 6-phosphate + phosphate  (system)
   Genes: EGV92135.1 or EGV95080.1 or EGV98498.1 or EGW00959.1 or EGW02315.1
   Rhea 17290; KEGG R00763

1062. Sodium independent phenylalanine transport
   => L-phenylalanine  (system)
   Genes: EGV94093.1 or EGW04475.1 or EGW08220.1

1063. diffusion of urea
   <=> urea  (system)
   Genes: EGV98118.1 or EGV99896.1 or EGW05992.1

1064. phospholipase A2;phosphatidylethanolamine sn-2 acylhydrolase, EC 3.1.1.4
   L-1-PHOSPHATIDYL-ETHANOLAMINE + H2O => 2-LYSOPHOSPHATIDYLETHANOLAMINES + Fatty-Acids + H+  (system)
   Genes: EGV93160.1 or EGW05310.1 or EGW05311.1 or EGW05312.1 or EGW05313.1 or EGW05314.1 or EGW05315.1 or EGW05316.1 or EGW15267.1

1065. NADH hydratase
   NADH + H2O => (S)-NADHX  (system)

1066. aspartate transport;L-aspartate:H+ symporter;transport of L-aspartate
   <=> L-aspartate + 2 H+  (system)
   Genes: EGV91747.1 or EGV94211.1 or EGV95471.1 or EGV97558.1 or EGW01240.1 or EGW07658.1

1067. aspartatemdashtRNAAsx ligase, EC 6.1.1.23
   ASX-tRNAs + ATP + L-aspartate => AMP + ASPARTYL-ASX-TRNAS + diphosphate  (system)
   Genes: EGW00950.1 or EGW10443.1
   Rhea 18350

1068. decanal dehydrogenase, EC 1.2.1.3
   decanal + NAD+ + H2O => decanoate + NADH + 2 H+  (system)
   Genes: EGW01285.1 or EGW01286.1 or EGW12364.1
   Rhea 44105

1069. (R)-norlaudanosoline N-methyltransferase, EC 2.1.1.49
   (R)-norlaudanosoline + S-adenosyl-L-methionine => S-adenosyl-L-homocysteine + (R)-laudanosoline + H+  (system)
   Genes: EGV93265.1 or EGW05194.1

1070. protein N-terminal methyltransferase, EC 2.1.1.244
   N-terminal-PPK + 2 S-adenosyl-L-methionine => 2 S-adenosyl-L-homocysteine + NN-dimethyl-terminal-PPK + 2 H+  (system)
   Genes: EGV91753.1 or EGW10331.1

1071. methamphetamine N-monooxygenase, EC 1.14.13.8
   methamphetamine + NADPH + oxygen => N-methyl-N-[(2S)-1-phenylpropan-2-yl]hydroxylamine + NADP+ + H2O  (system)
   Genes: EGW03294.1 or EGW03295.1 or EGW09227.1 or EGW10325.1 or EGW10326.1

1072. N-methyl-N-[(2S)-1-phenylpropan-2-yl]hydroxylamine N-monooxygenase, EC 1.14.13.8
   N-methyl-N-[(2S)-1-phenylpropan-2-yl]hydroxylamine + NADPH + oxygen + H+ => (Z)-methyl(oxido)(1-phenylpropan-2-ylidene)azanium + NADP+ + 2 H2O  (system)
   Genes: EGW03294.1 or EGW03295.1 or EGW09227.1 or EGW10325.1 or EGW10326.1

1073. TriGlyceride Lipase;hormone-sensitive lipase, EC 3.1.1.13
   Steryl-Esters + H2O => Fatty-Acids + H+ + Sterols  (system)
   Genes: EGV91921.1 or EGV91922.1 or EGV91923.1 or EGV91924.1 or EGV91927.1 or EGV91928.1 or EGV91935.1 or EGW10450.1
   Rhea 10101; KEGG R02115

1074. (11Z,14Z)-icosa-11,14-dienoyl-CoA 8-desaturase
   (11Z,14Z)-icosadienoyl-CoA + 2 FERROCYTOCHROME-B5 + oxygen + 2 H+ => dihomo gamma-linolenoyl-CoA + 2 FERRICYTOCHROME-B5 + 2 H2O  (system)
   Genes: EGW01529.1 or EGW12936.1 or EGW12937.1

1075. icosatrienoyl-CoA 5-desaturase, EC 1.14.19.44
   dihomo gamma-linolenoyl-CoA + 2 FERROCYTOCHROME-B5 + oxygen + 2 H+ => arachidonoyl-CoA + 2 FERRICYTOCHROME-B5 + 2 H2O  (system)
   Genes: EGW11752.1 or EGW14403.1
   Rhea 46425

1076. arachidonoyl-CoA:cholesterol O-acyltransferase, EC 2.3.1.26
   arachidonoyl-CoA + cholesterol => CoA + cholesteryl arachidonate  (system)
   Genes: EGV96019.1

1077. UTP diphosphohydrolase;UTP phosphatase;UTP phosphohydrolase, EC 3.6.1.5
   UTP + 2 H2O => 2 H+ + 2 phosphate + UMP  (system)
   Genes: EGV99254.1 or EGV99255.1 or EGW07281.1 or EGW07282.1

1078. spermidine:eIF5A lysine 4-aminobutyltransferase (propane-1,3-diamine-forming);deoxyhypusine synthase, EC 2.5.1.46
   EIF5A-LYSINE + spermidine => propane-1,3-diamine + CPD-9973 + H+  (system)
   Genes: EGW00593.1
   Rhea 33300; KEGG R05329

1079. polyprenyldihydroxybenzoate methyltransferase, EC 2.1.1.114
   3,4-dihydroxy-5-all-trans-nonaprenylbenzoate + S-adenosyl-L-methionine => S-adenosyl-L-homocysteine + 3-methoxy-4-hydroxy-5-all-trans-nonaprenylbenzoate + H+  (system)
   Genes: EGV98791.1
   Rhea 44489

1080. alpha-dystroglycan beta1,4-xylosyltransferase, EC 2.4.2.61
   Rbo5P-Rbo5P-GalNAc-GlucNAc-Man6P-R + UDP-alpha-D-xylose => H+ + UDP + Xyl-Rbo5P-Rbo5P-GalNAc-GlucNAc-Man6P-R  (system)
   Genes: EGV99408.1

1081. alpha-dystroglycan xyloside beta-1,4-glucuronosyltransferase
   UDP-alpha-D-glucuronate + Xyl-Rbo5P-Rbo5P-GalNAc-GlucNAc-Man6P-R => GlcA-Xyl-Rbo5Px2-GalNAc-GlucNAc-Man6P-R + H+ + UDP  (system)
   Genes: EGV99340.1

1082. alpha-dystroglycan alpha1,3-xylosyltransferase
   GlcA-Xyl-Rbo5Px2-GalNAc-GlucNAc-Man6P-R + UDP-alpha-D-xylose => H+ + UDP + XylGlcAXylRbo5Px2GalNAcGlucNAcMan6PR  (system)
   Genes: EGV94153.1 or EGW03920.1

1083. alpha-dystroglycan beta1,3-glucuronosyltransferase;alpha-dystroglycan beta1,4-glucuronosyltransferase
   UDP-alpha-D-glucuronate + XylGlcAXylRbo5Px2GalNAcGlucNAcMan6PR => GlcAXylGlcAXylRbo5Px2GalNAcGlucNAcMan6PR + H+ + UDP  (system)
   Genes: EGV94153.1 or EGW03920.1

1084. 24,25-dihydrolanosterol 14alpha-demethylase, EC 1.14.14.154
   24,25-dihydrolanosterol + 3 oxygen + 3 Red-NADPH-Hemoprotein-Reductases => 4,4-dimethyl-5-alpha-cholesta-8,14-dien-3-beta-ol + formate + 3 Ox-NADPH-Hemoprotein-Reductases + H+ + 4 H2O  (system)
   Genes: EGV95701.1

1085. 4,4-dimethyl-5alpha-cholesta-8-en-3-beta-ol:NADP+Delta14-oxidoreductase, EC 1.3.1.70
   4,4-dimethyl-5-alpha-cholesta-8,14-dien-3-beta-ol + NADPH + H+ => 4,4-dimethyl-5alpha-cholesta-8-en-3beta-ol + NADP+  (system)
   Genes: EGV92500.1 or EGW12250.1

1086. 4,4-dimethyl-5alpha-cholest-8-en-3-beta-ol C4alpha-methyl monooxygenase, EC 1.14.18.9
   4,4-dimethyl-5alpha-cholesta-8-en-3beta-ol + 6 FERROCYTOCHROME-B5 + 3 oxygen + 5 H+ => 4alpha-carboxy-4beta-methyl-5alpha-cholesta-8-en-3beta-ol + 6 FERRICYTOCHROME-B5 + 4 H2O  (system)
   Genes: EGV92637.1
   Evidence: PMID 9240456, 8505296, 3949790, 7228857, 7430141, 4234469, 4383278

1087. tRNA (guanine26-N2)-dimethyltransferase, EC 2.1.1.216
   Guanine26-in-tRNA + 2 S-adenosyl-L-methionine => 2 S-adenosyl-L-homocysteine + 2 H+ + tRNA-Containing-N2-dimethylguanine-26  (system)
   Genes: EGW00623.1

1088. 4-(phosphooxy)pentanoyl-CoA phosphatase/mutase
   4-(phosphooxy)pentanoyl-CoA + H2O => CPD-15660 + phosphate  (system)
   Genes: EGW05647.1 or EGW07432.1

1089. protein N-terminal methyltransferase, EC 2.1.1.244
   N-terminal-XPK + 3 S-adenosyl-L-methionine => 3 S-adenosyl-L-homocysteine + NNN-trimethyl-terminal-XPK + 3 H+  (system)
   Genes: EGV91753.1 or EGW10331.1

1090. all-trans-retinyl palmitate hydrolase, EC 3.1.1.1
   all-trans-retinyl palmitate + H2O => palmitate + H+ + Retinols  (system)
   Evidence: PMID 5901057
   Rhea 21509

1091. FAD-AMP lyase (cyclizing), EC 4.6.1.15
   FAD => AMP + riboflavin cyclic-4',5'-phosphate  (system)
   Genes: EGW14445.1
   KEGG R07636

1092. glycolithocholate sulfotransferase, EC 2.8.2.14
   glycolithocholate + 3'-phosphoadenylyl-sulfate => adenosine 3',5'-bisphosphate + glycolithocholate 3-sulfate + H+  (system)
   Genes: EGW09290.1 or EGW09291.1 or EGW11405.1 or EGW11406.1
   Rhea 10908; KEGG R07287

1093. very-long-chain ceramide synthase, EC 2.3.1.297
   Sphingoids + VERY-LONG-CHAIN-FATTY-ACYL-COA => CoA + H+ + VLC-Ceramides  (system)
   Genes: EGV94815.1 or EGW06552.1

1094. NADPHX epimerase, EC 5.1.99.6
   (R)-NADPHX => (S)-NADPHX  (system)
   Genes: EGW07049.1
   Evidence: PMID 21994945
   Rhea 32227

1095. 1,8-cineole 2-exo-monooxygenase, EC 1.14.14.56
   1,8-cineole + oxygen + Red-NADPH-Hemoprotein-Reductases => 2-exo-hydroxy-1,8-cineole + Ox-NADPH-Hemoprotein-Reductases + H2O  (system)
   Genes: EGV93386.1 or EGV96296.1 or EGV99122.1 or EGV99123.1
   Rhea 32896

1096. S-(3-methylbutan-3-yl)-L-cysteinylglycine hydrolase, EC 3.4.13.23
   S-(3-methylbutan-3-yl)-L-cysteinylglycine + H2O => felinine + glycine  (system)

1097. 5'-App5'-DNA adenylate hydrolase
   A-5-prime-PP-5-prime-RNA-DNA + H2O => 5-Prime-Phosphate-Terminated-RNA-DNAs + AMP + 2 H+  (system)
   Genes: EGW02399.1
   Rhea 52129

1098. deoxyinosine diphosphate phosphatase, EC 3.6.1.64
   dIDP + H2O => dIMP + H+ + phosphate  (system)
   Genes: EGW05585.1 or EGW05656.1
   Evidence: PMID 20385596
   Rhea 35212

1099. dIMP phosphohydrolase, EC 3.1.3.5, 3.1.3.89
   dIMP + H2O => phosphoric acid + 2'-deoxyinosine  (system)
   Genes: EGW10956.1 or EGV92579.1 or EGW02737.1 or EGV94507.1
   KEGG R12958

1100. 3-oxoacyl CoA thiolase;3-ketoacyl-CoA thiolase, peroxisomal;OPC6-3-ketoacyl-CoA thiolase, EC 2.3.1.16
   CoA + 3-oxo-2-(cis-2'-pentenyl)-cyclopentane-1-(3-oxohexanoyl)-CoA => acetyl-CoA + 3-oxo-2-(cis-2'-pentenyl)-cyclopentane-1-butanoyl-CoA  (system)
   Genes: EGW00823.1 or EGW00828.1

1101. 23S rRNA m6A1618 methyltransferase, EC 2.1.1.181
   23S-rRNA-adenine-1618 + S-adenosyl-L-methionine => 23S-rRNA-N6-m-adenine1618 + S-adenosyl-L-homocysteine + H+  (system)
   Genes: EGW14216.1
   Rhea 16498; KEGG R07232

1102. peptidyl-dipeptidase A, EC 3.4.15.1
   Peptidyl-Dipeptidase-A-Substrates + H2O => DIPEPTIDES + Peptides-holder  (system)
   Genes: EGV96771.1 or EGV96772.1 or EGV96773.1 or EGW01658.1

1103. Dipeptidase 2;dehydropeptidase;Dipeptidase 1, EC 3.4.13.19
   DIPEPTIDES + H2O => 2 Amino-Acids-20  (system)
   Genes: EGV94059.1
   Rhea 48941

1104. 24-ethylidenelophenol 4alpha-methyl monooxygenase, EC 1.14.18.11
   24-ethylidenelophenol + 6 FERROCYTOCHROME-B5 + 3 oxygen + 5 H+ => 4alpha-carboxy-stigmasta-7,24(241)-dien-3beta-ol + 6 FERRICYTOCHROME-B5 + 4 H2O  (system)
   Genes: EGW06057.1

1105. 4alpha-carboxy-stigmasta-7,24(241)-dien-3beta-ol dehydrogenase/C4-decarboxylase;4alpha-carboxy-stigmasta-7,24(241)-dien-3beta-ol 3-dehydrogenase, EC 1.1.1.418
   4alpha-carboxy-stigmasta-7,24(241)-dien-3beta-ol + NAD+ => CO2 + avenastenone + NADH  (system)
   Genes: EGV94139.1

1106. methionine aminopeptidase, EC 3.4.11.18
   L-methionyl-glycyl-Protein + H2O => L-methionine + N-terminal-glycine  (system)
   Genes: EGV95672.1 or EGW08391.1 or EGW12440.1 or EGW15289.1

1107. digalactosylceramide sulfotransferase, EC 2.8.2.11
   Digalactosylceramides + 3'-phosphoadenylyl-sulfate => adenosine 3',5'-bisphosphate + Digalactosylceramide-sulfate + H+  (system)
   Genes: EGV95340.1 or EGV99351.1 or EGW10809.1

1108. [chondroitin sulfate]-D-glucuronyl 2-Osulfotransferase
   Chondroitin-D-glucuronates + 3'-phosphoadenylyl-sulfate => adenosine 3',5'-bisphosphate + Chondroitin-sulfate-GlcA2S + H+  (system)
   Genes: EGV97163.1
   Evidence: PMID 10187838

1109. beta-amyrin 28-oxidase;beta-amyrin 28-monooxygenase, EC 1.14.14.126
   beta-amyrin + 3 oxygen + 3 Red-NADPH-Hemoprotein-Reductases => oleanolate + 3 Ox-NADPH-Hemoprotein-Reductases + H+ + 4 H2O  (system)
   Genes: EGV98674.1
   Evidence: PMID 22039103
   Rhea 43069

1110. trypsin, EC 3.4.21.4
   L-4-hydroxyphenylglycine-L-arginyl-D-4-hydroxyphenylglycine-L-seryl-L 4-hydroxyphenylglycine + H2O => D-4-hydroxyphenylglycine-L-seryl-L 4-hydroxyphenylglycine + L-4-hydroxyphenylglycine-L-arginine  (system)
   Genes: EGV91591.1 or EGW07318.1 or EGW11581.1

1111. uracil-DNA glycosylase;uracil DNA glycosylase, EC 3.2.2.27
   DNA-with-Uracils + H2O => DNA-containing-a-Apyrimidinic-Sites + uracil  (system)
   Genes: EGW10622.1

1112. aspartodeacetylase, EC 3.5.1.15
   N-acetyl-L-aspartate + H2O => acetate + L-aspartate  (system)
   Genes: EGW12365.1

1113. fructokinase;ATP:D-fructose 6-phosphotransferase, EC 2.7.1.4
   ATP + beta-D-fructofuranose => ADP + beta-D-fructofuranose 6-phosphate + H+  (system)
   Genes: EGV93783.1 or EGV93784.1 or EGV96489.1 or EGW02420.1 or EGV96340.1
   Rhea 16126; KEGG R00760

1114. methylmalonate-semialdehyde dehydrogenase, EC 1.2.1.27
   CoA + CPD-12179 + NAD+ + H2O => hydrogencarbonate + NADH + propanoyl-CoA + H+  (system)
   Genes: EGW01653.1
   Rhea 20805; KEGG R00922

1115. beta-carbonic anhydrase;carbonate dehydratase, EC 4.2.1.1
   hydrogencarbonate + H+ <=> CO2 + H2O  (system)
   Evidence: PMID 2433278
   Rhea 10751